A KEGG organism pathway
Organism: Acetivibrio thermocellus DSM 1313 (Prokaryotes > Bacteria > Clostridia > Acetivibrio)
Genes are placed on KEGG's reference pathway by orthology. The organism may not use every step.

Reaction sequence 1
1. Pyruvate => (S)-2-Acetolactate. (S)-2-Acetolactate + CO2 <=> 2 Pyruvate (R00226, EC 2.2.1.6). Catalysed by acetolactate synthase I/II/III large subunit: Clo1313_0099, Clo1313_0305; acetolactate synthase I/III small subunit: Clo1313_0100.
2. (S)-2-Acetolactate <=> 3-Hydroxy-3-methyl-2-oxobutanoic acid (R05071, EC 1.1.1.86). Catalysed by ketol-acid reductoisomerase: Clo1313_0101.
3. 3-Hydroxy-3-methyl-2-oxobutanoic acid <=> (R)-2,3-Dihydroxy-3-methylbutanoate. (R)-2,3-Dihydroxy-3-methylbutanoate + NADP+ <=> 3-Hydroxy-3-methyl-2-oxobutanoic acid + NADPH + H+ (R04440, EC 1.1.1.86). Catalysed by ketol-acid reductoisomerase: Clo1313_0101.
  Alternative to steps 2-3: (S)-2-Acetolactate => (R)-2,3-Dihydroxy-3-methylbutanoate. (R)-2,3-Dihydroxy-3-methylbutanoate + NADP+ <=> (S)-2-Acetolactate + NADPH + H+ (R04439, EC 1.1.1.86). Catalysed by ketol-acid reductoisomerase: Clo1313_0101.
4. (R)-2,3-Dihydroxy-3-methylbutanoate => 3-Methyl-2-oxobutanoic acid. (R)-2,3-Dihydroxy-3-methylbutanoate <=> 3-Methyl-2-oxobutanoic acid + H2O (R04441, EC 4.2.1.9). Catalysed by dihydroxy-acid dehydratase: Clo1313_0304.
5. 3-Methyl-2-oxobutanoic acid => L-Valine. L-Valine + 2-Oxoglutarate <=> 3-Methyl-2-oxobutanoic acid + L-Glutamate (R01214, EC 2.6.1.42). Catalysed by branched-chain amino acid aminotransferase: Clo1313_1364.
6. New starting compound: 2-Oxobutanoate => (S)-2-Aceto-2-hydroxybutanoate. Pyruvate + 2-Oxobutanoate <=> (S)-2-Aceto-2-hydroxybutanoate + CO2 (R08648, EC 2.2.1.6). Catalysed by acetolactate synthase I/II/III large subunit: Clo1313_0099, Clo1313_0305; acetolactate synthase I/III small subunit: Clo1313_0100.
7. (S)-2-Aceto-2-hydroxybutanoate <=> (R)-3-Hydroxy-3-methyl-2-oxopentanoate (R05069, EC 1.1.1.86). Catalysed by ketol-acid reductoisomerase: Clo1313_0101.
8. (R)-3-Hydroxy-3-methyl-2-oxopentanoate <=> (R)-2,3-Dihydroxy-3-methylpentanoate. (R)-2,3-Dihydroxy-3-methylpentanoate + NADP+ <=> (R)-3-Hydroxy-3-methyl-2-oxopentanoate + NADPH + H+ (R05068, EC 1.1.1.86). Catalysed by ketol-acid reductoisomerase: Clo1313_0101.
9. (R)-2,3-Dihydroxy-3-methylpentanoate => (S)-3-Methyl-2-oxopentanoic acid. (R)-2,3-Dihydroxy-3-methylpentanoate <=> (S)-3-Methyl-2-oxopentanoic acid + H2O (R05070, EC 4.2.1.9). Catalysed by dihydroxy-acid dehydratase: Clo1313_0304.
10. (S)-3-Methyl-2-oxopentanoic acid => L-Isoleucine. L-Isoleucine + 2-Oxoglutarate <=> (S)-3-Methyl-2-oxopentanoic acid + L-Glutamate (R02199, EC 2.6.1.42). Catalysed by branched-chain amino acid aminotransferase: Clo1313_1364.

Reaction sequence 2
1. 3-Methyl-2-oxobutanoic acid + Acetyl-CoA => alpha-Isopropylmalate. alpha-Isopropylmalate + CoA <=> Acetyl-CoA + 3-Methyl-2-oxobutanoic acid + H2O (R01213, EC 2.3.3.13). Catalysed by 2-isopropylmalate synthase: Clo1313_0102, Clo1313_0857.
2. alpha-Isopropylmalate <=> (2R,3S)-3-Isopropylmalate. alpha-Isopropylmalate <=> 2-Isopropylmaleate + H2O (R03968, EC 4.2.1.33). Catalysed by 3-isopropylmalate/(R)-2-methylmalate dehydratase large subunit: Clo1313_2884; 3-isopropylmalate/(R)-2-methylmalate dehydratase small subunit: Clo1313_2883. Then: (2R,3S)-3-Isopropylmalate <=> 2-Isopropylmaleate + H2O (R04001, EC 4.2.1.33). Catalysed by 3-isopropylmalate/(R)-2-methylmalate dehydratase large subunit: Clo1313_2884; 3-isopropylmalate/(R)-2-methylmalate dehydratase small subunit: Clo1313_2883.
3. (2R,3S)-3-Isopropylmalate => 4-Methyl-2-oxopentanoate. (2R,3S)-3-Isopropylmalate + NAD+ <=> (2S)-2-Isopropyl-3-oxosuccinate + NADH + H+ (R04426, EC 1.1.1.85). Catalysed by 3-isopropylmalate dehydrogenase: Clo1313_2882. Then: 4-Methyl-2-oxopentanoate + CO2 <=> (2S)-2-Isopropyl-3-oxosuccinate (R01652). Non-enzymatic.

Reaction sequence 3 (genes listed for only part of it)
1. Pyruvate => (R)-2-Methylmalate. Reaction R07399. No gene is listed for this step.
2. (R)-2-Methylmalate => 2-Methylmaleate. (R)-2-Methylmalate <=> 2-Methylmaleate + H2O (R03896, EC 4.2.1.35). Catalysed by 3-isopropylmalate/(R)-2-methylmalate dehydratase large subunit: Clo1313_2884; 3-isopropylmalate/(R)-2-methylmalate dehydratase small subunit: Clo1313_2883.
3. 2-Methylmaleate => D-erythro-3-Methylmalate. 2-Methylmaleate + H2O <=> D-erythro-3-Methylmalate (R03898, EC 4.2.1.35). Catalysed by 3-isopropylmalate/(R)-2-methylmalate dehydratase large subunit: Clo1313_2884; 3-isopropylmalate/(R)-2-methylmalate dehydratase small subunit: Clo1313_2883.
4. D-erythro-3-Methylmalate => 2-Oxobutanoate. 2-Oxobutanoate + CO2 + NADH + H+ <=> D-erythro-3-Methylmalate + NAD+ (R00994, EC 1.1.1.85). Catalysed by 3-isopropylmalate dehydrogenase: Clo1313_2882.

Further reactions
  L-Leucine <=> 4-Methyl-2-oxopentanoate. L-Leucine + 2-Oxoglutarate <=> 4-Methyl-2-oxopentanoate + L-Glutamate (R01090, EC 2.6.1.42). Catalysed by branched-chain amino acid aminotransferase: Clo1313_1364.

Name of this pathway: Valine, leucine and isoleucine biosynthesis - Acetivibrio thermocellus DSM 1313
KEGG pathway ctx00290
Class: Metabolism > Amino acid metabolism

Modules complete in this genome
  Valine/isoleucine biosynthesis, pyruvate => valine / 2-oxobutanoate => isoleucine (M00019)
  Leucine biosynthesis, 2-oxoisovalerate => 2-oxoisocaproate (M00432)
